Pathway: Nucleotide excision repair - Flagellimonas sp. MMG031
KEGG pathway fld03420
Organism: Flagellimonas sp. MMG031 (Prokaryotes > Bacteria > Bacteroidota > Flagellimonas)
The steps and any description are KEGG's general ones. This genome's genes are matched to them by orthology.
Only part of this genome's gene assignments is listed here.
Class: Genetic Information Processing > Replication and repair

[Genes]
* ligA (ABNE31_12645): DNA ligase (NAD+) [K01972; EC 6.5.1.2]
* polA (ABNE31_05480): DNA polymerase I [K02335; EC 2.7.7.7]
* uvrA (ABNE31_10865): excinuclease ABC subunit A [K03701]
* uvrA (ABNE31_11815): excinuclease ABC subunit A [K03701]
* uvrB (ABNE31_15500): excinuclease ABC subunit B [K03702]
* uvrC (ABNE31_01815): excinuclease ABC subunit C [K03703]
